One subsystem of Lactococcus lactis subsp. lactis Il1403 (jmcamza/biotech-strains-gems), a genome-scale metabolic model of Lactococcus lactis: 18 reactions and 6 genes.
The model file names no subsystems; reactions are grouped by the subsystem or pathway that their identifiers have in BiGG, VMH, KEGG or MetaCyc, so a group may be only a fragment of its pathway.

reaction | equation | compartment | EC | gene rule | PMID
Acetyl-CoA C-acyltransferase (decanoyl-CoA) (r) | 3-Oxododecanoyl-CoA + CoA → Acetyl-CoA + Decanoyl-CoA (n-C10:0CoA) | cytosol | 2.3.1.9 | NP_267940.1 | -
Acetyl-CoA C-acetyltransferase | 2 Acetyl-CoA ⇌ Acetoacetyl-CoA + CoA | cytosol | 2.3.1.9 | NP_267727.1 or NP_267940.1 | -
Acetyl-CoA C-acyltransferase (butanoyl-CoA) (r) | Acetyl-CoA + Butanoyl-CoA ⇌ 3-Oxohexanoyl-CoA + CoA | cytosol | 2.3.1.9 | NP_267727.1 or NP_267940.1 | -
Acetyl-CoA C-acyltransferase (hexanoyl-CoA) (r) | Acetyl-CoA + Hexanoyl-CoA (n-C6:0CoA) ⇌ 3-Oxooctanoyl-CoA + CoA | cytosol | 2.3.1.9 | NP_267940.1 | -
Acetyl-CoA C-acyltransferase (octanoyl-CoA) (r) | Acetyl-CoA + Octanoyl-CoA (n-C8:0CoA) ⇌ 3-Oxodecanoyl-CoA + CoA | cytosol | 2.3.1.9 | NP_267940.1 | -
Acetyl-CoA C-acyltransferase (dodecanoyl-CoA) (r) | Acetyl-CoA + Dodecanoyl-CoA (n-C12:0CoA) ⇌ 3-Oxotetradecanoyl-CoA + CoA | cytosol | 2.3.1.9 | NP_267940.1 | -
Acetyl-CoA C-acyltransferase (tetradecanoyl-CoA) (r) | Acetyl-CoA + Tetradecanoyl-CoA (n-C14:0CoA) ⇌ 3-Oxohexadecanoyl-CoA + CoA | cytosol | 2.3.1.9 | NP_267940.1 | -
Acetyl-CoA carboxylase | Acetyl-CoA + ATP + Bicarbonate → ADP + H+ + Malonyl-CoA + Phosphate | cytosol | 6.4.1.2 | - | -
Malonyl-CoA-ACP transacylase | Acyl carrier protein + Malonyl-CoA ⇌ CoA + Malonyl-[acyl-carrier protein] | cytosol | 2.3.1.86 | NP_266928.1 and NP_266929.1 | -
Beta-ketoacyl-ACP synthase | Acetyl-ACP + H+ + Malonyl-[acyl-carrier protein] → Acyl carrier protein + Acetoacetyl-ACP + CO2 | cytosol | 2.3.1.86 | NP_266931.1 | -
Acetyl-CoA ACP transacylase | Acyl carrier protein + Acetyl-CoA ⇌ Acetyl-ACP + CoA | cytosol | 2.3.1.86 | NP_266927.1 and NP_266928.1 | -
Beta-ketoacyl-ACP synthase (2) | Acetyl-CoA + H+ + Malonyl-[acyl-carrier protein] → Acetoacetyl-ACP + CO2 + CoA | cytosol | 2.3.1.180 | NP_266927.1 | -
Malonyl-ACP decarboxylase | H+ + Malonyl-[acyl-carrier protein] → Acetyl-ACP + CO2 | cytosol | 4.1.1.87 | NP_266931.1 | -
Acyl-CoA dehydrogenase (decanoyl-CoA) | Decanoyl-CoA (n-C10:0CoA) + FAD ⇌ Trans-Dec-2-enoyl-CoA + FADH2 | cytosol | 1.3.99.3 | - | -
Acyl-CoA dehydrogenase (tetradecanoyl-CoA) | FAD + Tetradecanoyl-CoA (n-C14:0CoA) ⇌ FADH2 + Trans-Tetradec-2-enoyl-CoA | cytosol | 1.3.99.3 | - | -
3-cis-2-trans-enoyl-CoA isomerase | Tetradecenoyl-CoA (n-C14:1CoA) ⇌ Trans-Tetradec-2-enoyl-CoA | cytosol | 5.3.3.8 | - | -
Acyl-CoA dehydrogenase (octadecanoyl-CoA) | FAD + Stearoyl-CoA (n-C18:0CoA) ⇌ FADH2 + Trans-Octadec-2-enoyl-CoA | cytosol | - | - | -
3-cis-2-trans-enoyl-CoA isomerase | Octadecenoyl-CoA (n-C18:1CoA) ⇌ Trans-Octadec-2-enoyl-CoA | cytosol | 5.3.3.8 | - | -

Subsystem: Membrane Lipid Metabolism